Cholesterol degradation in an organism or community that the file does not name
Subsystem of RU47_model (JuanJ092/RU47-modelos), a genome-scale metabolic model of an organism or community that the file does not name. It holds 30 reactions and 17 genes.
The model file names no subsystems; reactions are grouped by the subsystem or pathway that their identifiers have in BiGG, VMH, KEGG or MetaCyc, so a group may be only a fragment of its pathway.

- Chsterol c + O2 → Cholest-4-en-3-one + Hydrogen peroxide in the cytosol. MNXR6103, encoded by WP_090451966.1.
- Cholest-4-en-3-one + NADH + O2 → H+ + H2O + 26-Hydroxycholest-4-en-3-one + NAD+ in the cytosol. MNXR19061, encoded by WP_090454952.1.
- 26-Hydroxycholest-4-en-3-one + NAD+ → H+ + NADH + 26-Oxocholest-4-en-3-one in the cytosol. CYP2, encoded by WP_090454952.1.
- H+ + NADH + O2 + 26-Oxocholest-4-en-3-one → 26-Carboxycholest-4-en-3-one + H2O + NAD+ in the cytosol. CYP3, encoded by WP_090454952.1.
- ATP + 26-Carboxycholest-4-en-3-one + CoA + 3 H+ → ADP + CoA-cholest-4-en-3-one C8 side chain + Phosphate in the cytosol. MNXR86378, no gene assigned.
- CoA-cholest-4-en-3-one C8 side chain + FAD → CoA-24-ene-cholest-4-en-3-one C8 side chain + FADH2 in the cytosol. MNXR87732, no gene assigned.
- CoA-24-ene-cholest-4-en-3-one C8 side chain + H2O ⇌ CoA-24-hydroxy-cholest-4-en-3-one C8 side chain in the cytosol. ECHA191, no gene assigned.
- CoA-24-hydroxy-cholest-4-en-3-one C8 side chain + NAD+ → H+ + NADH + CoA-24-one-cholest-4-en-3-one C8 side chain in the cytosol. FADB2, encoded by WP_090456715.1.
- CoA + CoA-24-one-cholest-4-en-3-one C8 side chain → CoA-cholest-4-en-3-one C5 side chain + Propanoyl-CoA in the cytosol. MNXR76950, no gene assigned.
- CoA-cholest-4-en-3-one C5 side chain + FAD → CoA-22-ene-cholest-4-en-3-one C5 side chain + FADH2 in the cytosol. MNXR87732, no gene assigned.
- CoA-22-ene-cholest-4-en-3-one C5 side chain + H2O ⇌ CoA-22-hydroxy-cholest-4-en-3-one C5 side chain in the cytosol. ECHA192, no gene assigned.
- CoA-22-hydroxy-cholest-4-en-3-one C5 side chain + NAD+ → H+ + NADH + CoA-22-one-cholest-4-en-3-one C5 side chain in the cytosol. FADB3, encoded by WP_090456715.1.
- CoA + CoA-22-one-cholest-4-en-3-one C5 side chain → Acetyl-CoA + CoA-cholest-4-en-3-one C3 side chain in the cytosol. MNXR22325, no gene assigned.
- CoA-cholest-4-en-3-one C3 side chain + FAD + H+ → CoA-20-ene-cholest-4-en-3-one C5 side chain + FADH2 in the cytosol. MNXR87738, no gene assigned.
- CoA-20-ene-cholest-4-en-3-one C5 side chain + H2O ⇌ CoA-20-hydroxy-cholest-4-en-3-one C5 side chain in the cytosol. ECHA193, no gene assigned.
- CoA-20-hydroxy-cholest-4-en-3-one C5 side chain → Androst-4-ene-3,17-dione + 4 H+ + Propanoyl-CoA in the cytosol. MNXR76960, no gene assigned.
- Androst-4-ene-3,17-dione + NAD+ → Androsta-1,4-diene-3,17-dione + H+ + NADH in the cytosol. MNXR85993, encoded by WP_090454867.1.
- Androsta-1,4-diene-3,17-dione + H+ + NADH + O2 → 9alpha-Hydroxyandrosta-1,4-diene-3,17-dione + H2O + NAD+ in the cytosol. R09860, encoded by WP_057714054.1 and WP_090456737.1.
- 9alpha-Hydroxyandrosta-1,4-diene-3,17-dione → Secophenol in the cytosol. MNXR19078, no gene assigned.
- Secophenol + Reduced FMN + O2 → 3,4-Dihydroxy-9,10-secoandrosta-1,3,5(10)-triene-9,17-dione + FMN C17H19N4O9P + H2O in the cytosol. MNXR75761, encoded by WP_057714070.1 and WP_057715451.1.
- 3,4-Dihydroxy-9,10-secoandrosta-1,3,5(10)-triene-9,17-dione + O2 → 9,10-disecoandrosta-1(10),2-dien-4-oate in the cytosol. R04597, encoded by WP_090456728.1.
- 9,10-disecoandrosta-1(10),2-dien-4-oate + H2O → (2Z,4Z)-2-Hydroxyhexa-2,4-dienoic acid + 3-[(3aS,4S,7aS)-7a-Methyl-1,5-dioxo-octahydro-1H-inden-4-yl]propanoic acid in the cytosol. MNXR76953, encoded by WP_090456761.1.
- H2O + (2Z,4Z)-2-Hydroxyhexa-2,4-dienoic acid → 4-Hydroxy-2-oxohexanoic acid + H+ in the cytosol. R09960, encoded by WP_057714049.1.
- ATP + CoA + 3 H+ + 3-[(3aS,4S,7aS)-7a-Methyl-1,5-dioxo-octahydro-1H-inden-4-yl]propanoic acid → AMP + 3-[(3aS,4S,7aS)-7a-Methyl-1,5-dioxo-octahydro-1H-inden-4-yl]propanoyl-CoA; + Diphosphate in the cytosol. MNXR22341, encoded by WP_090456741.1 or (WP_057714073.1 and WP_090456726.1).
- H+ + 3-[(3aS,4S,7aS)-7a-Methyl-1,5-dioxo-octahydro-1H-inden-4-yl]propanoyl-CoA; + NADH → 5-hydroxy-3-[(3aS,4S,5R,7aS)-7a-methyl-1,5-dioxo-octahydro-1H-inden-4-yl]propanoyl-CoA + NAD+ in the cytosol. HIPB, no gene assigned.
- 5-hydroxy-3-[(3aS,4S,5R,7aS)-7a-methyl-1,5-dioxo-octahydro-1H-inden-4-yl]propanoyl-CoA + FAD → FADH2 + (2E)-3-[(3aS,4S,5R,7aS)-5-hydroxy-7a-methyl-1-oxo-octahydro-1H-inden-4-yl]prop-2-enoyl-CoA in the cytosol. MNXR87739, encoded by WP_090456774.1.
- H2O + (2E)-3-[(3aS,4S,5R,7aS)-5-hydroxy-7a-methyl-1-oxo-octahydro-1H-inden-4-yl]prop-2-enoyl-CoA → 3-[(3aS,4S,5R,7aS)-5-hydroxy-7a-methyl-1-oxo-octahydro-1H-inden-4-yl]-3-hydroxypropanoyl-CoA in the cytosol. MNXR84970, encoded by WP_090456721.1.
- 3-[(3aS,4S,5R,7aS)-5-hydroxy-7a-methyl-1-oxo-octahydro-1H-inden-4-yl]-3-hydroxypropanoyl-CoA + NAD+ → H+ + 3-[(3aS,4S,5R,7aS)-5-hydroxy-7a-methyl-1-oxo-octahydro-1H-inden-4-yl]-3-oxopropanoyl-CoA + NADH in the cytosol. MNXR22345, no gene assigned.
- H2O + 3-[(3aS,4S,5R,7aS)-5-hydroxy-7a-methyl-1-oxo-octahydro-1H-inden-4-yl]-3-oxopropanoyl-CoA → Acetyl-CoA + 3-[(3aS,4S,5R,7aS)-5-hydroxy-7a-methyl-1-oxo-octahydro-1H-indene-4-carboxylate in the cytosol. HIAA, no gene assigned.
- Chsterol c + NAD+ → Cholest-4-en-3-one + H+ + NADH in the cytosol. MNXR19104, encoded by WP_090454530.1.

Genes: WP_090451966.1, WP_090454530.1, WP_090454952.1, WP_090456721.1, WP_090456715.1, WP_090456741.1, WP_057714073.1, WP_090456726.1, WP_090456774.1, WP_090456761.1, WP_057714070.1, WP_057715451.1, WP_090456728.1, WP_057714049.1, WP_057714054.1, WP_090456737.1, WP_090454867.1